AGORA2 Enterococcus faecalis SF28073: Terpenoid backbone biosynthesis
Organism: Enterococcus faecalis SF28073
12 reactions and 6 genes.

1. 1-deoxy-D-xylulose 5-phosphate synthase (DXPS), EC 4.1.3.37
   Glyceraldehyde 3-phosphate + H+ + Pyruvate → CO2 + 1-deoxy-D-xylulose 5-phosphate  (cytosol)
   MetaNetX MNXR55306

2. 1-deoxy-D-xylulose reductoisomerase (DXPRIi), EC 1.1.1.267
   1-deoxy-D-xylulose 5-phosphate + H+ + NADPH → 2-C-methyl-D-erythritol 4-phosphate + NADP+  (cytosol)

3. 2-C-methyl-D-erythritol 4-phosphate cytidylyltransferase (MEPCT), EC 2.7.7.60
   2-C-methyl-D-erythritol 4-phosphate + CTP + H+ → 4-(cytidine 5-diphospho)-2-C-methyl-D-erythritol + Diphosphate  (cytosol)
   Genes: UCM_RS09320
   MetaNetX MNXR69431

4. 4-(cytidine 5-diphospho)-2-C-methyl-D-erythritol kinase (CDPMEK), EC 2.7.1.148
   4-(cytidine 5-diphospho)-2-C-methyl-D-erythritol + ATP → 2-phospho-4-(cytidine 5-diphospho)-2-C-methyl-D-erythritol + ADP + H+  (cytosol)
   Genes: UCM_RS15125
   MetaNetX MNXR1102

5. 2-C-methyl-D-erythritol 2,4-cyclodiphosphate synthase (MECDPS), EC 4.6.1.12
   2-phospho-4-(cytidine 5-diphospho)-2-C-methyl-D-erythritol → 2-C-methyl-D-erythritol 2,4-cyclodiphosphate + CMP  (cytosol)
   Genes: UCM_RS15080
   MetaNetX MNXR3474

6. 2C-methyl-D-erythritol 2,4 cyclodiphosphate dehydratase (MECDPDH2), EC 1.17.7.1
   2-C-methyl-D-erythritol 2,4-cyclodiphosphate + NADH → 1-hydroxy-2-methyl-2-(E)-butenyl 4-diphosphate + H2O + NAD+  (cytosol)
   MetaNetX MNXR55700

7. 1-hydroxy-2-methyl-2-(E)-butenyl 4-diphosphate reductase (dmpp) (DMPPS), EC 1.17.1.2
   1-hydroxy-2-methyl-2-(E)-butenyl 4-diphosphate + H+ + NADH → Dimethylallyl diphosphate + H2O + NAD+  (cytosol)
   MetaNetX MNXR68731

8. geranylgeranyltranstransferase (GGTT), EC 2.5.1.81
   2-trans,6-trans,10-trans-geranylgeranyl diphosphate(3-) + Isopentenyl diphosphate → all-trans-Pentaprenyl diphosphate + Diphosphate  (cytosol)
   Genes: (UCM_RS09055 or UCM_RS14525) or UCM_RS14520
   MetaNetX MNXR71442

9. trans-pentaprenyltranstransferase (PPTT), EC 2.5.1.90
   Isopentenyl diphosphate + all-trans-Pentaprenyl diphosphate → all-trans-Hexaprenyl diphosphate + Diphosphate  (cytosol)
   Genes: (UCM_RS09055 or UCM_RS14525) or UCM_RS14520
   MetaNetX MNXR74519

10. trans-hexaprenyltranstransferase (HEXTT), EC 2.5.1.30
   all-trans-Hexaprenyl diphosphate + Isopentenyl diphosphate → all-trans-Heptaprenyl diphosphate + Diphosphate  (cytosol)
   Genes: UCM_RS14520 and (UCM_RS14525 or UCM_RS09055)
   MetaNetX MNXR69238

11. all-trans-Heptaprenyltransferase (HETT), EC 2.5.1.90
   all-trans-Heptaprenyl diphosphate + Isopentenyl diphosphate → all-trans-Octaprenyl diphosphate + Diphosphate  (cytosol)
   MetaNetX MNXR74518

12. prenyl transferase (PREN), EC 2.5.1.30
   Farnesyl diphosphate + 4 Isopentenyl diphosphate → all-trans-Heptaprenyl diphosphate + 4 Diphosphate  (cytosol)